Water-water cycle in Arabidopsis thaliana
Subsystem of Model Exported from COBRA Toolbox (emilpaulitz/PCM), a genome-scale metabolic model of Arabidopsis thaliana. It holds 8 reactions and 54 genes.

reaction | equation | compartment | EC | gene rule | PMID
NADH:monodehydroascorbate oxidoreductase | NADH + H+, proton + 2 Monodehydroascorbate → NAD+ + 2 Ascorbate | chloroplast | 1.6.5.4 | IHE45_11G043200 | -
L-ascorbate:hydrogen-peroxide oxidoreductase | Hydrogen peroxide + Ascorbate → 2 H2O, water + Dehydroascorbate | chloroplast | 1.11.1.11 | IHE45_10G071700 or lcl_JAFBII010000010.1_prot_KAH7671120.1_1063 or lcl_JAFBII010000010.1_prot_KAH7671121.1_1064 or lcl_JAFBII010000010.1_prot_KAH7671122.1_1062 | -
photosystem II | 2 H2O, water [chloroplast] + 4 H+, proton [chloroplast] + 4 Photon [chloroplast] + 2 Plastoquinone-9 [chloroplast] → O2, oxygen [chloroplast] + 2 Plastoquinol-9 [chloroplast] + 4 H+, proton [thylakoidLumen] | several | 1.10.3.9 | (psbA_GeneID:38328409_photosystem_II_protein_D1 and psbK and psbI_GeneID:38328290_photosystem_II_protein_I and psbM_GeneID:38328304_photosystem_II_protein_M and psbD_GeneID:38328309_photosystem_II_protein_D2 and psbC_GeneID:38328310_photosystem_II_CP43_chlorophyll_apoprotein and psbZ_GeneID:38328312_photosystem_II_protein_Z and psbJ_GeneID:38328337_photosystem_II_protein_J and psbL_GeneID:38328338_photosystem_II_protein_L and psbF_GeneID:38328339_photosystem_II_cytochrome_b559_beta_subunit and psbE_GeneID:38328340_photosystem_II_cytochrome_b559_alpha_subunit and psbB_GeneID:38328350_photosystem_II_CP47_chlorophyll_apoprotein and psbT_GeneID:38328351_photosystem_II_protein_T and psbN_GeneID:38328352_photosystem_II_protein_N and (lcl_JAFBII010000003.1_prot_KAH7689089.1_1152 or psbH_GeneID:38328353_photosystem_II_phosphoprotein) and PSBP-1 and NPQ4 and PSBY and PSBR and PSBX and PSBW and PSBTN and PSBO2 and PSBQ-2) or (psbA_GeneID:38328409_photosystem_II_protein_D1 and psbK and psbI_GeneID:38328290_photosystem_II_protein_I and psbM_GeneID:38328304_photosystem_II_protein_M and psbD_GeneID:38328309_photosystem_II_protein_D2 and psbC_GeneID:38328310_photosystem_II_CP43_chlorophyll_apoprotein and psbZ_GeneID:38328312_photosystem_II_protein_Z and psbJ_GeneID:38328337_photosystem_II_protein_J and psbL_GeneID:38328338_photosystem_II_protein_L and psbF_GeneID:38328339_photosystem_II_cytochrome_b559_beta_subunit and psbE_GeneID:38328340_photosystem_II_cytochrome_b559_alpha_subunit and psbB_GeneID:38328350_photosystem_II_CP47_chlorophyll_apoprotein and psbT_GeneID:38328351_photosystem_II_protein_T and psbN_GeneID:38328352_photosystem_II_protein_N and (lcl_JAFBII010000003.1_prot_KAH7689089.1_1152 or psbH_GeneID:38328353_photosystem_II_phosphoprotein) and PSBP-1 and NPQ4 and PSBY and PSBR and PSBX and PSBW and PSBTN and PSBO2 and PSBQA) or (psbA_GeneID:38328409_photosystem_II_protein_D1 and psbK and psbI_GeneID:38328290_photosystem_II_protein_I and psbM_GeneID:38328304_photosystem_II_protein_M and psbD_GeneID:38328309_photosystem_II_protein_D2 and psbC_GeneID:38328310_photosystem_II_CP43_chlorophyll_apoprotein and psbZ_GeneID:38328312_photosystem_II_protein_Z and psbJ_GeneID:38328337_photosystem_II_protein_J and psbL_GeneID:38328338_photosystem_II_protein_L and psbF_GeneID:38328339_photosystem_II_cytochrome_b559_beta_subunit and psbE_GeneID:38328340_photosystem_II_cytochrome_b559_alpha_subunit and psbB_GeneID:38328350_photosystem_II_CP47_chlorophyll_apoprotein and psbT_GeneID:38328351_photosystem_II_protein_T and psbN_GeneID:38328352_photosystem_II_protein_N and (lcl_JAFBII010000003.1_prot_KAH7689089.1_1152 or psbH_GeneID:38328353_photosystem_II_phosphoprotein) and PSBP-1 and NPQ4 and PSBY and PSBR and PSBX and PSBW and PSBTN and PSBQ-2 and PSBO1) or (psbA_GeneID:38328409_photosystem_II_protein_D1 and psbK and psbI_GeneID:38328290_photosystem_II_protein_I and psbM_GeneID:38328304_photosystem_II_protein_M and psbD_GeneID:38328309_photosystem_II_protein_D2 and psbC_GeneID:38328310_photosystem_II_CP43_chlorophyll_apoprotein and psbZ_GeneID:38328312_photosystem_II_protein_Z and psbJ_GeneID:38328337_photosystem_II_protein_J and psbL_GeneID:38328338_photosystem_II_protein_L and psbF_GeneID:38328339_photosystem_II_cytochrome_b559_beta_subunit and psbE_GeneID:38328340_photosystem_II_cytochrome_b559_alpha_subunit and psbB_GeneID:38328350_photosystem_II_CP47_chlorophyll_apoprotein and psbT_GeneID:38328351_photosystem_II_protein_T and psbN_GeneID:38328352_photosystem_II_protein_N and (lcl_JAFBII010000003.1_prot_KAH7689089.1_1152 or psbH_GeneID:38328353_photosystem_II_phosphoprotein) and PSBP-1 and NPQ4 and PSBY and PSBR and PSBX and PSBW and PSBTN and PSBQA and PSBO1) | -
superoxide:superoxide oxidoreductase | 2 H+, proton + 2 Superoxide ⇌ O2, oxygen + Hydrogen peroxide | chloroplast | 1.15.1.1 | IHE45_01G014500 or IHE45_02G059100 or IHE45_14G065000 or IHE45_16G001500 or lcl_JAFBII010000001.1_prot_KAH7691685.1_234 or lcl_JAFBII010000001.1_prot_KAH7691686.1_235 | -
Mehler reaction, oxygen reduction from PSI | O2, oxygen + Reduced ferredoxin → Oxidized ferredoxin + Superoxide | chloroplast | 1.97.1.12 | (psaB_GeneID:38328316_photosystem_I_P700_apoprotein_A2 and psaA_GeneID:38328317_photosystem_I_P700_apoprotein_A1 and psaI_GeneID:38328333_photosystem_I_subunit_VIII and psaJ_GeneID:38328345_photosystem_I_subunit_IX and psaC_GeneID:38328387_photosystem_I_subunit_VII and lcl_JAFBII010000015.1_prot_KAH7661769.1_1216 and PSAO and PSAK and PSAF and PSAH2 and PSAG and lcl_JAFBII010000001.1_prot_KAH7691642.1_191 and PSI-P and PSAL and PSAN) or (psaB_GeneID:38328316_photosystem_I_P700_apoprotein_A2 and psaA_GeneID:38328317_photosystem_I_P700_apoprotein_A1 and psaI_GeneID:38328333_photosystem_I_subunit_VIII and psaJ_GeneID:38328345_photosystem_I_subunit_IX and psaC_GeneID:38328387_photosystem_I_subunit_VII and lcl_JAFBII010000015.1_prot_KAH7661769.1_1216 and PSAO and PSAK and PSAF and PSAG and lcl_JAFBII010000001.1_prot_KAH7691642.1_191 and PSI-P and PSAH-1 and PSAL and PSAN) or (psaB_GeneID:38328316_photosystem_I_P700_apoprotein_A2 and psaA_GeneID:38328317_photosystem_I_P700_apoprotein_A1 and psaI_GeneID:38328333_photosystem_I_subunit_VIII and psaJ_GeneID:38328345_photosystem_I_subunit_IX and psaC_GeneID:38328387_photosystem_I_subunit_VII and lcl_JAFBII010000015.1_prot_KAH7661769.1_1216 and PSAO and PSAK and PSAF and PSAH2 and PSAG and PSI-P and PSAL and lcl_JAFBII010000001.1_prot_KAH7691642.1_191 and PSAN) or (psaB_GeneID:38328316_photosystem_I_P700_apoprotein_A2 and psaA_GeneID:38328317_photosystem_I_P700_apoprotein_A1 and psaI_GeneID:38328333_photosystem_I_subunit_VIII and psaJ_GeneID:38328345_photosystem_I_subunit_IX and psaC_GeneID:38328387_photosystem_I_subunit_VII and PSAO and PSAK and PSAF and PSAH2 and PSAG and lcl_JAFBII010000001.1_prot_KAH7691642.1_191 and PSI-P and lcl_JAFBII010000015.1_prot_KAH7661769.1_1216 and PSAL and PSAN) or (psaB_GeneID:38328316_photosystem_I_P700_apoprotein_A2 and psaA_GeneID:38328317_photosystem_I_P700_apoprotein_A1 and psaI_GeneID:38328333_photosystem_I_subunit_VIII and psaJ_GeneID:38328345_photosystem_I_subunit_IX and psaC_GeneID:38328387_photosystem_I_subunit_VII and lcl_JAFBII010000015.1_prot_KAH7661769.1_1216 and PSAO and PSAK and PSAF and PSAG and PSI-P and PSAH-1 and PSAL and lcl_JAFBII010000001.1_prot_KAH7691642.1_191 and PSAN) or (psaB_GeneID:38328316_photosystem_I_P700_apoprotein_A2 and psaA_GeneID:38328317_photosystem_I_P700_apoprotein_A1 and psaI_GeneID:38328333_photosystem_I_subunit_VIII and psaJ_GeneID:38328345_photosystem_I_subunit_IX and psaC_GeneID:38328387_photosystem_I_subunit_VII and PSAO and PSAK and PSAF and PSAG and lcl_JAFBII010000001.1_prot_KAH7691642.1_191 and PSI-P and PSAH-1 and lcl_JAFBII010000015.1_prot_KAH7661769.1_1216 and PSAL and PSAN) or (psaB_GeneID:38328316_photosystem_I_P700_apoprotein_A2 and psaA_GeneID:38328317_photosystem_I_P700_apoprotein_A1 and psaI_GeneID:38328333_photosystem_I_subunit_VIII and psaJ_GeneID:38328345_photosystem_I_subunit_IX and psaC_GeneID:38328387_photosystem_I_subunit_VII and PSAO and PSAK and PSAF and PSAH2 and PSAG and PSI-P and lcl_JAFBII010000015.1_prot_KAH7661769.1_1216 and PSAL and lcl_JAFBII010000001.1_prot_KAH7691642.1_191 and PSAN) or (psaB_GeneID:38328316_photosystem_I_P700_apoprotein_A2 and psaA_GeneID:38328317_photosystem_I_P700_apoprotein_A1 and psaI_GeneID:38328333_photosystem_I_subunit_VIII and psaJ_GeneID:38328345_photosystem_I_subunit_IX and psaC_GeneID:38328387_photosystem_I_subunit_VII and PSAO and PSAK and PSAF and PSAG and PSI-P and PSAH-1 and lcl_JAFBII010000015.1_prot_KAH7661769.1_1216 and PSAL and lcl_JAFBII010000001.1_prot_KAH7691642.1_191 and PSAN) | -
photosystem I | Oxidized ferredoxin + Photon + Reduced plastocyanin → Reduced ferredoxin + Oxidized plastocyanin | chloroplast | 1.97.1.12 | (psaB_GeneID:38328316_photosystem_I_P700_apoprotein_A2 and psaA_GeneID:38328317_photosystem_I_P700_apoprotein_A1 and psaI_GeneID:38328333_photosystem_I_subunit_VIII and psaJ_GeneID:38328345_photosystem_I_subunit_IX and psaC_GeneID:38328387_photosystem_I_subunit_VII and lcl_JAFBII010000015.1_prot_KAH7661769.1_1216 and PSAO and PSAK and PSAF and PSAH2 and PSAG and lcl_JAFBII010000001.1_prot_KAH7691642.1_191 and PSI-P and PSAL and PSAN) or (psaB_GeneID:38328316_photosystem_I_P700_apoprotein_A2 and psaA_GeneID:38328317_photosystem_I_P700_apoprotein_A1 and psaI_GeneID:38328333_photosystem_I_subunit_VIII and psaJ_GeneID:38328345_photosystem_I_subunit_IX and psaC_GeneID:38328387_photosystem_I_subunit_VII and lcl_JAFBII010000015.1_prot_KAH7661769.1_1216 and PSAO and PSAK and PSAF and PSAG and lcl_JAFBII010000001.1_prot_KAH7691642.1_191 and PSI-P and PSAH-1 and PSAL and PSAN) or (psaB_GeneID:38328316_photosystem_I_P700_apoprotein_A2 and psaA_GeneID:38328317_photosystem_I_P700_apoprotein_A1 and psaI_GeneID:38328333_photosystem_I_subunit_VIII and psaJ_GeneID:38328345_photosystem_I_subunit_IX and psaC_GeneID:38328387_photosystem_I_subunit_VII and lcl_JAFBII010000015.1_prot_KAH7661769.1_1216 and PSAO and PSAK and PSAF and PSAH2 and PSAG and PSI-P and PSAL and lcl_JAFBII010000001.1_prot_KAH7691642.1_191 and PSAN) or (psaB_GeneID:38328316_photosystem_I_P700_apoprotein_A2 and psaA_GeneID:38328317_photosystem_I_P700_apoprotein_A1 and psaI_GeneID:38328333_photosystem_I_subunit_VIII and psaJ_GeneID:38328345_photosystem_I_subunit_IX and psaC_GeneID:38328387_photosystem_I_subunit_VII and PSAO and PSAK and PSAF and PSAH2 and PSAG and lcl_JAFBII010000001.1_prot_KAH7691642.1_191 and PSI-P and lcl_JAFBII010000015.1_prot_KAH7661769.1_1216 and PSAL and PSAN) or (psaB_GeneID:38328316_photosystem_I_P700_apoprotein_A2 and psaA_GeneID:38328317_photosystem_I_P700_apoprotein_A1 and psaI_GeneID:38328333_photosystem_I_subunit_VIII and psaJ_GeneID:38328345_photosystem_I_subunit_IX and psaC_GeneID:38328387_photosystem_I_subunit_VII and lcl_JAFBII010000015.1_prot_KAH7661769.1_1216 and PSAO and PSAK and PSAF and PSAG and PSI-P and PSAH-1 and PSAL and lcl_JAFBII010000001.1_prot_KAH7691642.1_191 and PSAN) or (psaB_GeneID:38328316_photosystem_I_P700_apoprotein_A2 and psaA_GeneID:38328317_photosystem_I_P700_apoprotein_A1 and psaI_GeneID:38328333_photosystem_I_subunit_VIII and psaJ_GeneID:38328345_photosystem_I_subunit_IX and psaC_GeneID:38328387_photosystem_I_subunit_VII and PSAO and PSAK and PSAF and PSAG and lcl_JAFBII010000001.1_prot_KAH7691642.1_191 and PSI-P and PSAH-1 and lcl_JAFBII010000015.1_prot_KAH7661769.1_1216 and PSAL and PSAN) or (psaB_GeneID:38328316_photosystem_I_P700_apoprotein_A2 and psaA_GeneID:38328317_photosystem_I_P700_apoprotein_A1 and psaI_GeneID:38328333_photosystem_I_subunit_VIII and psaJ_GeneID:38328345_photosystem_I_subunit_IX and psaC_GeneID:38328387_photosystem_I_subunit_VII and PSAO and PSAK and PSAF and PSAH2 and PSAG and PSI-P and lcl_JAFBII010000015.1_prot_KAH7661769.1_1216 and PSAL and lcl_JAFBII010000001.1_prot_KAH7691642.1_191 and PSAN) or (psaB_GeneID:38328316_photosystem_I_P700_apoprotein_A2 and psaA_GeneID:38328317_photosystem_I_P700_apoprotein_A1 and psaI_GeneID:38328333_photosystem_I_subunit_VIII and psaJ_GeneID:38328345_photosystem_I_subunit_IX and psaC_GeneID:38328387_photosystem_I_subunit_VII and PSAO and PSAK and PSAF and PSAG and PSI-P and PSAH-1 and lcl_JAFBII010000015.1_prot_KAH7661769.1_1216 and PSAL and lcl_JAFBII010000001.1_prot_KAH7691642.1_191 and PSAN) | -
rxn02280 | 2 Monodehydroascorbate ⇌ Ascorbate + Dehydroascorbate | chloroplast | 1.11.1.11 | IHE45_10G071700 or lcl_JAFBII010000010.1_prot_KAH7671120.1_1063 or lcl_JAFBII010000010.1_prot_KAH7671121.1_1064 or lcl_JAFBII010000010.1_prot_KAH7671122.1_1062 | -
L-ascorbate peroxidase | Hydrogen peroxide + 2 Ascorbate → 2 H2O, water + 2 Monodehydroascorbate | chloroplast | 1.11.1.11 | IHE45_10G071700 or lcl_JAFBII010000010.1_prot_KAH7671120.1_1063 or lcl_JAFBII010000010.1_prot_KAH7671121.1_1064 or lcl_JAFBII010000010.1_prot_KAH7671122.1_1062 | -